One subsystem of AGORA 1.03 Anaerococcus hydrogenalis DSM 7454, a genome-scale metabolic model of Anaerococcus hydrogenalis DSM 7454: 13 reactions and 13 genes.

- 5 Methyltetrahydropteroyltri L glutamate + S-Adenosyl-L-homocysteine + proton <=> S-Adenosyl-L-methionine + Tetrahydropteroyltri L glutamate in the cytosol. Methyltransferase, encoded by 561177.4.peg.1623.
- S-Adenosyl-L-homocysteine + Water <=> Adenine + S-Ribosyl-L-homocysteine in the cytosol. S-adenosylhomocysteine nucleosidase reversible (EC 3.2.2.9), encoded by 561177.4.peg.788.
- O-Acetyl-L-homoserine + Hydrogen sulfide => acetate + proton + L-homocysteine in the cytosol. O-acetylhomoserine (thiol)-lyase (EC 2.5.1.49), encoded by 561177.4.peg.1767.
- O-Acetyl-L-homoserine + Reduced thioredoxin + thiosulfate(2-) <=> acetate + proton + L-homocysteine + Sulfite + Oxidized thioredoxin in the cytosol. O-Acetyl-L-homoserine acetate-lyase, encoded by 561177.4.peg.1767.
- O-Acetyl-L-serine + Reduced thioredoxin + thiosulfate(2-) <=> acetate + L-cysteine + proton + Sulfite + Oxidized thioredoxin in the cytosol. cysteine synthase (Thiosulfate), encoded by 561177.4.peg.659.
- 5 Methyltetrahydropteroyltri L glutamate + L-homocysteine => L-methionine + Tetrahydropteroyltri L glutamate in the cytosol. 5 methyltetrahydropteroyltriglutamate homocysteine S methyltransferase, encoded by 561177.4.peg.1623.
- ATP + Water + L-methionine => S-Adenosyl-L-methionine + hydrogenphosphate + Diphosphate in the cytosol. Methionine Adenosyltransferase (EC 2.5.1.6), encoded by 561177.4.peg.1439.
- 2-Hydroxy-3-keto-5-methylthiopentenyl-1-phosphate => 2,3-diketo-5-methylthio-1-phosphopentane in the cytosol. 2-Hydroxy-3-keto-5-methylthiopentenyl-1-phosphate isomerase, encoded by 561177.4.peg.1674.
- L-homoserine + Succinyl-CoA => Coenzyme A + O-Succinyl-L-homoserine in the cytosol. homoserine O-succinyltransferase (EC 2.3.1.46), encoded by 561177.4.peg.1039.
- Hydrogen sulfide + O-Succinyl-L-homoserine => proton + L-homocysteine + Succinate in the cytosol. O-succinylhomoserine lyase (H2S), irreversible (EC 2.5.1.-, 2.5.1.48), encoded by 561177.4.peg.1767.
- Acetyl-CoA + L-serine => O-Acetyl-L-serine + Coenzyme A in the cytosol. Serine acetyltransferase (EC 2.3.1.30), encoded by 561177.4.peg.1739 or 561177.4.peg.660.
- O-Acetyl-L-serine + Hydrogen sulfide => acetate + L-cysteine + proton in the cytosol. cysteine synthase (EC 2.5.1.47, 2.5.1.65), encoded by 561177.4.peg.659.
- L-serine => Ammonium + pyruvate in the cytosol. L-Serine Ammonia-Lyase Ec:4.3.1.17, encoded by (561177.4.peg.1617 and 561177.4.peg.1618) or (561177.4.peg.277 and 561177.4.peg.278).

Genes: 561177.4.peg.1623, 561177.4.peg.788, 561177.4.peg.1767, 561177.4.peg.659, 561177.4.peg.1674, 561177.4.peg.1039, 561177.4.peg.1439, 561177.4.peg.1739, 561177.4.peg.660, 561177.4.peg.1617, 561177.4.peg.1618, 561177.4.peg.277, 561177.4.peg.278

Subsystem: Methionine and cysteine metabolism